E. coli iJR904 (bioasp/meneco-pp): genome-scale metabolic model of an organism or community that the file does not name
File 3006.sbml in the GitHub repository bioasp/meneco-pp.

The model has 2321 reactions, 2129 metabolites and 0 genes. Metabolites by compartment: cytosol 1039, periplasm 442, extraorganism 324, boundary 324.
The model file names no subsystems; reactions are grouped by the subsystem or pathway that their identifiers have in BiGG, VMH, KEGG or MetaCyc, so a group may be only a fragment of its pathway.

Subsystems (reactions, genes):
- Transport, Inner Membrane: 283, 0
- Transport, Outer Membrane Porin: 247, 0
- Glycerophospholipid metabolism: 211, 0
- Cofactor and Prosthetic Group Biosynthesis: 197, 0
- Alternate Carbon Metabolism: 175, 0
- Exchange and demand reactions: 164, 0
- Exchange/demand reaction: 140, 0
- Cell Envelope Biosynthesis: 126, 0
- Nucleotide Salvage Pathway: 122, 0
- Inorganic Ion Transport and Metabolism: 101, 0
- Lipopolysaccharide Biosynthesis / Recycling: 65, 0
- Transport, Outer Membrane: 41, 0
- Oxidative Phosphorylation: 40, 0
- Membrane Lipid Metabolism: 38, 0
- Arginine and proline metabolism: 37, 0
- Murein Recycling: 35, 0
- Purine and Pyrimidine Biosynthesis: 24, 0
- Tyrosine, Tryptophan, and Phenylalanine Metabolism: 22, 0
- tRNA charging: 21, 0
- Glycolysis / Gluconeogenesis: 19, 0
- Threonine and Lysine Metabolism: 15, 0
- Murein Biosynthesis: 15, 0
- Nitrogen metabolism: 13, 0
- Valine, leucine, and isoleucine metabolism: 13, 0
- Citric Acid Cycle: 13, 0
- Methionine Metabolism: 13, 0
- Glycine and Serine Metabolism: 13, 0
- Cysteine Metabolism: 10, 0
- Histidine metabolism: 10, 0
- Pentose phosphate pathway: 10, 0
- Pyruvate metabolism: 9, 0
- Transport: 9, 0
- Folate Metabolism: 9, 0
- Methylglyoxal Metabolism: 8, 0
- Alanine and Aspartate Metabolism: 8, 0
- Anaplerotic Reactions: 7, 0
- Reactions with no subsystem: 6, 0
- Transport, periplasmatic: 4, 0
- Glutamate metabolism: 4, 0
- Glyoxylate Metabolism: 4, 0
- Alternate Carbon: 2, 0
- ROS Detoxification: 2, 0
- Respiration: 2, 0
- Glycine, serine, alanine, and threonine metabolism: 2, 0
- Benzoate degradation: 1, 0
- Biomass and maintenance functions: 1, 0
- Alternate Carbon and Nitrogen source, Amines and Polyamines Metabolism: 1, 0
- Other Amino Acid Metabolism: 1, 0
- Sulfite metabolism: 1, 0
- Glutathione metabolism: 1, 0
- Butanoate metabolism: 1, 0
- Ubiquinone and other terpenoid-quinone biosynthesis: 1, 0
- Selenoamino acid metabolism: 1, 0
- Sulfur metabolism: 1, 0
- Cofactor and Prosthetic Group Metabolism: 1, 0
- Nucleotides and nucleic acids: 1, 0